iEaed (maureencarey/paradigm): Nucleotide Metabolism
Organism: an organism or community that the file does not name
6 reactions.
The model file names no subsystems; reactions are grouped by the subsystem or pathway that their identifiers have in BiGG, VMH, KEGG or MetaCyc, so a group may be only a fragment of its pathway.

1. Adenylate kinase (Inorganic triphosphate) (ADK2), EC 2.7.4.3
   AMP + Inorganic triphosphate => ADP + Diphosphate  (cytoplasm)

2. NTP2
   DATP + H2O => DADP + H+ + Phosphate  (cytoplasm)

3. DTTP nucleotidohydrolase (NTP9), EC 3.6.1.39, 3.6.1.5
   DTTP + H2O => DTDP + H+ + Phosphate  (cytoplasm)

4. NTP8, EC 3.6.1.39, 3.6.1.15
   DUTP + H2O => DUDP + H+ + Phosphate  (cytoplasm)

5. CMP deaminase (CMPDAi), EC 3.5.4.12
   CMP + H2O + H+ => Ammonium + UMP  (cytoplasm)

6. NTP6, EC 3.6.1.15
   DCTP + H2O => DCDP + H+ + Phosphate  (cytoplasm)